Sulfur metabolism in uncultured Anaerotruncus sp.
Subsystem of 905011.0 (lanl/friendlyNets), a genome-scale metabolic model of uncultured Anaerotruncus sp.. It holds 3 reactions and 2 genes.
The model file names no subsystems; reactions are grouped by the subsystem or pathway that their identifiers have in BiGG, VMH, KEGG or MetaCyc, so a group may be only a fragment of its pathway.

reaction | equation | compartment | EC | gene rule | PMID
adenosine 3',5'-bisphosphate,sulfite:oxidized-thioredoxin oxidoreductase (3'-phosphoadenosine-5'-phosphosulfate -forming) | 3-phosphoadenylylsulfate + trdrd => Adenosine 3-5-bisphosphate + H+ + Sulfite + trdox | cytosol | 1.8.4.8 | SCJ87427.1 or SCJ62489.1 | -
hydrogen-sulfide:NADP+ oxidoreductase | 3 H2O + 3 NADP + H2S => 3 NADPH + 3 H+ + Sulfite | cytosol | 1.8.1.2, 1.8.2.2 | - | -
rxn40040_c0 | 5 H2O + 8 Cytochrome c3+ + H2S2O3 => 2 Sulfate + 11 H+ + 8 Cytochrome c2+ | cytosol | - | - | -

Genes: SCJ87427.1, SCJ62489.1